Streptomycin biosynthesis in Lactobacillus sp. UMNPBX15
Subsystem of Lactobacillus sp. UMNPBX15 (Tjmoutinho/Lactobacillus), a genome-scale metabolic model of Lactobacillus sp. UMNPBX15. It holds 5 reactions and 12 genes.
The model file names no subsystems; reactions are grouped by the subsystem or pathway that their identifiers have in BiGG, VMH, KEGG or MetaCyc, so a group may be only a fragment of its pathway.

1. dTTP:alpha-D-glucose-1-phosphate thymidylyltransferase (rxn01675_c), EC 2.7.7.24
   Glucose-1-phosphate + TTP ⇌ PPi + dTDPglucose  (cytosol)
   Genes: 2042032_._3_._peg_._1711 or 2042032_._3_._peg_._977

2. dTDPglucose 4,6-hydro-lyase (rxn01997_c), EC 4.2.1.46
   dTDPglucose → H2O + dTDP-4-oxo-6-deoxy-D-glucose  (cytosol)
   Genes: 2042032_._3_._peg_._1712 or 2042032_._3_._peg_._978

3. dTDP-4-dehydro-6-deoxy-D-glucose 3,5-epimerase (rxn02000_c), EC 5.1.3.13
   dTDP-4-oxo-6-deoxy-D-glucose ⇌ dTDP-4-oxo-L-rhamnose  (cytosol)
   Genes: 2042032_._3_._peg_._1710 or 2042032_._3_._peg_._976

4. dTDP-6-deoxy-L-mannose:NADP+ 4-oxidoreductase (rxn02003_c), EC 1.1.1.133
   NADP + dTDP-rhamnose ⇌ NADPH + H+ + dTDP-4-oxo-L-rhamnose  (cytosol)
   Genes: (2042032_._3_._peg_._123 or 2042032_._3_._peg_._1709 or 2042032_._3_._peg_._2072 or 2042032_._3_._peg_._975) or (2042032_._3_._peg_._123 or 2042032_._3_._peg_._1709 or 2042032_._3_._peg_._2072 or 2042032_._3_._peg_._975)

5. ATP:streptomycin 6-phosphotransferase (rxn01593_c), EC 2.7.1.72
   ATP + Streptomycin ⇌ ADP + Streptomycin 6-phosphate  (cytosol)
   Genes: 2042032_._3_._peg_._1929 or 2042032_._3_._peg_._1930